Exopolysaccharide biosynthesis - Enterobacter cloacae ECNIH2
KEGG pathway ecle00543
Organism: Enterobacter cloacae ECNIH2 (Prokaryotes > Bacteria > Enterobacteria > Enterobacter)
Projected from a reference pathway through KEGG orthologs, so not all of it need apply to this organism.
Class: Metabolism > Glycan biosynthesis and metabolism

Genes:
ECNIH2_15120: UDP-glucose lipid carrier transferase [K03606; EC 2.7.8.31]
ECNIH2_15135: glycosyl transferase [K03208]
ECNIH2_15155: acyl transferase [K03818; EC 2.3.1.-]
ECNIH2_15160: colanic acid biosynthesis glycosyl transferase [K13683; EC 2.4.-.-]
ECNIH2_15170: glycosyl transferase [K13684; EC 2.4.-.-]
ECNIH2_15175: acyl transferase [K03819; EC 2.3.1.-]
ECNIH2_15180: glycosyl transferase [K25875]
ECNIH2_12580: hypothetical protein [K25875]
ECNIH2_15105: colanic acid biosynthesis glycosyltransferase WcaL [K16703; EC 2.4.-.-]
ECNIH2_15110: colanic acid biosynthesis protein [K16710]
ECNIH2_01445: UDP-phosphate N-acetylglucosaminyl 1-phosphate transferase [K02851; EC 2.7.8.33, 2.7.8.35]
ECNIH2_01490: UDP-N-acetyl-D-mannosaminuronic acid transferase [K02852; EC 2.4.1.180]
ECNIH2_01480: 4-alpha-L-fucosyltransferase [K12582; EC 2.4.1.325]
ECNIH2_19360: N-glycosyltransferase [K11936; EC 2.4.1.-]
ECNIH2_19365: ABC transporter substrate-binding protein [K11937]
cysE (ECNIH2_01410): serine acetyltransferase [K00640; EC 2.3.1.30]
